43142 (SBRG/Pseudomonas_putida_GEMs): Cell Envelope Biosynthesis, O antigen Biosynthesis
Organism: an organism or community that the file does not name
7 reactions and 9 genes.
The model file names no subsystems; reactions are grouped by the subsystem or pathway that their identifiers have in BiGG, VMH, KEGG or MetaCyc, so a group may be only a fragment of its pathway.

1. UDP D GlcNAc 4 6 dehydratase
   UDP-N-acetyl-D-glucosamine -> H2O + UDP 2 acetamido 2 6 dideoxy D xylo 4 hexulose  (cytosol)
   Genes: PP_1805

2. UDP 2 acetamido 2 6 dideoxy D xylo 4 hexulose
   H+ + Nicotinamide adenine dinucleotide - reduced + UDP 2 acetamido 2 6 dideoxy D xylo 4 hexulose -> Nicotinamide adenine dinucleotide + UDP 2 acetamido 2 deoxy D quinovose  (cytosol)
   Genes: PP_1803

3. UDP 2 acetamido 2 deoxy D quinovoseundecaprenylphosphate transferase
   Undecaprenyl phosphate + UDP 2 acetamido 2 deoxy D quinovose -> UMP + Undecaprenyl diphospho 2 acetamido 2 deoxy D quinovose  (cytosol)
   Genes: PP_1804

4. O specific antigen B band Pputida transport via flipase
   Undecaprenyl diphospho 2 acetamido 2 deoxy D quinovose [cytosol] -> Undecaprenyl diphospho 2 acetamido 2 deoxy D quinovose [compartment p]

5. Pseudomonas LPS O antigen ligase periplasm
   Lipopolysaccharide core Pputida + Undecaprenyl diphospho 2 acetamido 2 deoxy D quinovose -> H+ + Lipopolysacharide LPS from P putida KT2440 + Undecaprenyl diphosphate  (compartment p)
   Genes: PP_4936

6. P putida exopolysacharide LPS transport via ABC system periplasm to extracellular
   ATP [cytosol] + H2O [cytosol] + Lipopolysacharide LPS from P putida KT2440 [compartment p] -> ADP [cytosol] + H+ [cytosol] + Lipopolysacharide LPS from P putida KT2440 [extracellular space] + Phosphate [cytosol]
   Genes: PP_0954 and PP_0953 and PP_0955 and PP_0982 and PP_0983

7. UDP 2 acetamido 2 6 dideoxy D xylo 4 hexulose
   H+ + Nicotinamide adenine dinucleotide phosphate - reduced + UDP 2 acetamido 2 6 dideoxy D xylo 4 hexulose -> Nicotinamide adenine dinucleotide phosphate + UDP 2 acetamido 2 deoxy D quinovose  (cytosol)
   Genes: PP_1803

Genes: PP_4936, PP_0954, PP_0953, PP_0955, PP_0982, PP_0983, PP_1805, PP_1803, PP_1804